Squalene and cholesterol synthesis in Salmonella enterica subsp enterica serovar Agona str 05 O 06
Subsystem of AGORA2 Salmonella enterica subsp enterica serovar Agona str 05 O 06, a genome-scale metabolic model of Salmonella enterica subsp enterica serovar Agona str 05 O 06, version 2.01. It holds 4 reactions and 7 genes.

1. Diphosphomevalonate Decarboxylase, Cytosol
   (R)-5-Diphosphomevalonate + ATP -> ADP + CO2 + Isopentenyl diphosphate + phosphate  (cytosol)
   Genes: WP_000137618.1

2. Isopentenyl-Diphosphate D-Isomerase, EC 5.3.3.2
   Isopentenyl diphosphate <-> Dimethylallyl diphosphate  (cytosol)
   Genes: SA05_RS08255 or WP_000133992.1

3. (2E,6E)-farnesyl-diphosphate diphosphate-lyase(alpha-farnesene-forming)
   Farnesyl diphosphate <-> alpha-Farnesene + Diphosphate  (cytosol)
   Genes: SA05_RS17490 or WP_000918457.1

4. Mevalonate Kinase (ATP) Cytosol
   ATP + (R)-mevalonate -> (R)-5-phosphonatomevalonate(3-) + ADP + H+  (cytosol)
   Genes: SA05_RS18200 or WP_024139745.1

Genes: WP_000137618.1, SA05_RS17490, WP_000918457.1, SA05_RS08255, WP_000133992.1, SA05_RS18200, WP_024139745.1